utex1 (iGEM-IISERP/Dry-Lab-2021): Tryptophan metabolism
Organism: an organism or community that the file does not name
7 reactions and 5 genes.
The model file names no subsystems; reactions are grouped by the subsystem or pathway that their identifiers have in BiGG, VMH, KEGG or MetaCyc, so a group may be only a fragment of its pathway.

1. 2-Oxoadipate:lipoamde 2-oxidoreductase(decarboxylating and, EC 1.8.1.4
   NAD + CoA + 2-Oxoadipate ⇌ NADH + CO2 + Glutaryl-CoA  (cytoplasm)
   Genes: M744_10660

2. 3-Indoleacetonitrile aminohydrolase, EC 3.5.5.1
   2 H2O + 3-Indoleacetonitrile → NH3 + Indoleacetate  (cytoplasm)
   Genes: M744_04475 or M744_12540

3. 5-Hydroxykynurenamine:oxygen, EC 1.4.3.4
   O2 + 5-Hydroxykynurenamine → H2O2 + NH3 + Quinoline-4,6-diol  (cytoplasm)
   Genes: M744_11970

4. 3-Hydroxykynurenamine:oxygen, EC 1.4.3.4
   O2 + 3-Hydroxykynurenamine → H2O2 + NH3 + Quinoline-4,8-diol  (cytoplasm)
   Genes: M744_11970

5. 5-Hydroxytryptamine:oxygen, EC 1.4.3.4
   H2O + O2 + Serotonin → H2O2 + NH3 + 5-Hydroxyindoleacetaldehyde  (cytoplasm)
   Genes: M744_11970

6. Tryptamine:oxygen oxidoreductase(deaminating)(flavin-containing), EC 1.4.3.4
   H2O + O2 + Tryptamine → H2O2 + NH3 + Indoleacetaldehyde  (cytoplasm)
   Genes: M744_11970

7. Indole-3-acetaldehyde:NAD+ oxidoreductase, EC 1.2.1.3
   H2O + NAD + Indoleacetaldehyde → 2 H+ + NADH + Indoleacetate  (cytoplasm)
   Genes: M744_00515